Biosynthesis of nucleotide sugars - Rhodospirillum centenum
KEGG pathway rce01250
Organism: Rhodospirillum centenum (Prokaryotes > Bacteria > Alphaproteobacteria > Rhodospirillum)
Projected from a reference pathway through KEGG orthologs, so not all of it need apply to this organism.
Class: Pathway map

UDP-MurNAc biosynthesis, Fru-6P => UDP-MurNAc (module M00995, complete in this genome)
1) D-Fructose 6-phosphate => D-Glucosamine 6-phosphate. L-Glutamine + D-Fructose 6-phosphate <=> L-Glutamate + D-Glucosamine 6-phosphate (R00768, EC 2.6.1.16). Catalysed by glutamine---fructose-6-phosphate transaminase (isomerizing): glmS (RC1_3347).
2) D-Glucosamine 6-phosphate => alpha-D-Glucosamine 1-phosphate. alpha-D-Glucosamine 1-phosphate <=> D-Glucosamine 6-phosphate (R02060, EC 5.4.2.10). Catalysed by phosphoglucosamine mutase: glmM (RC1_1794).
3) alpha-D-Glucosamine 1-phosphate => N-Acetyl-alpha-D-glucosamine 1-phosphate. Acetyl-CoA + alpha-D-Glucosamine 1-phosphate <=> CoA + N-Acetyl-alpha-D-glucosamine 1-phosphate (R05332, EC 2.3.1.157). Catalysed by bifunctional UDP-N-acetylglucosamine pyrophosphorylase / glucosamine-1-phosphate N-acetyltransferase: glmU (RC1_1594).
4) N-Acetyl-alpha-D-glucosamine 1-phosphate => UDP-N-acetyl-alpha-D-glucosamine. UTP + N-Acetyl-alpha-D-glucosamine 1-phosphate <=> Diphosphate + UDP-N-acetyl-alpha-D-glucosamine (R00416, EC 2.7.7.23). Catalysed by bifunctional UDP-N-acetylglucosamine pyrophosphorylase / glucosamine-1-phosphate N-acetyltransferase: glmU.
5) UDP-N-acetyl-alpha-D-glucosamine => UDP-N-acetyl-3-(1-carboxyvinyl)-D-glucosamine. Phosphoenolpyruvate + UDP-N-acetyl-alpha-D-glucosamine <=> UDP-N-acetyl-3-(1-carboxyvinyl)-D-glucosamine + Orthophosphate (R00660, EC 2.5.1.7). Catalysed by UDP-N-acetylglucosamine 1-carboxyvinyltransferase: murA (RC1_1653).
6) UDP-N-acetyl-3-(1-carboxyvinyl)-D-glucosamine => UDP-N-acetylmuramate. UDP-N-acetylmuramate + NAD+ <=> UDP-N-acetyl-3-(1-carboxyvinyl)-D-glucosamine + NADH + H+ (R03191, EC 1.3.1.98). Catalysed by UDP-N-acetylmuramate dehydrogenase: murB (RC1_0610). Alternatively: UDP-N-acetylmuramate + NADP+ <=> UDP-N-acetyl-3-(1-carboxyvinyl)-D-glucosamine + NADPH + H+ (R03192, EC 1.3.1.98). Catalysed by UDP-N-acetylmuramate dehydrogenase: murB.

ADP-LDmanHep biosynthesis, sedoheptulose-7P => ADP-LDmanHep (module M00064, complete in this genome)
1) Sedoheptulose 7-phosphate <=> D-glycero-beta-D-manno-Heptose 7-phosphate (R05645, EC 5.3.1.28). Catalysed by D-sedoheptulose 7-phosphate isomerase: gmhA (RC1_0829).
2) D-glycero-beta-D-manno-Heptose 7-phosphate => D-glycero-beta-D-manno-Heptose 1,7-bisphosphate. ATP + D-glycero-beta-D-manno-Heptose 7-phosphate <=> ADP + D-glycero-beta-D-manno-Heptose 1,7-bisphosphate (R05646, EC 2.7.1.167). Catalysed by D-beta-D-heptose 7-phosphate kinase / D-beta-D-heptose 1-phosphate adenosyltransferase: hldE (RC1_2528).
3) D-glycero-beta-D-manno-Heptose 1,7-bisphosphate => D-glycero-beta-D-manno-Heptose 1-phosphate. D-glycero-beta-D-manno-Heptose 1,7-bisphosphate + H2O <=> D-glycero-beta-D-manno-Heptose 1-phosphate + Orthophosphate (R05647, EC 3.1.3.82). Catalysed by D-glycero-D-manno-heptose 1,7-bisphosphate phosphatase: RC1_0817.
4) D-glycero-beta-D-manno-Heptose 1-phosphate => ADP-D-glycero-beta-D-manno-heptose. ATP + D-glycero-beta-D-manno-Heptose 1-phosphate <=> Diphosphate + ADP-D-glycero-beta-D-manno-heptose (R05644, EC 2.7.7.70). Catalysed by D-beta-D-heptose 7-phosphate kinase / D-beta-D-heptose 1-phosphate adenosyltransferase: hldE.
5) ADP-D-glycero-beta-D-manno-heptose <=> ADP-L-glycero-beta-D-manno-heptose (R05176, EC 5.1.3.20). Catalysed by ADP-L-glycero-D-manno-heptose 6-epimerase: rfaD (RC1_1901).

dTDP-L-Rha biosynthesis, Glc-1P => dTDP-L-Rha (module M00793, complete in this genome)
1) D-Glucose 1-phosphate => dTDP-glucose. dTTP + D-Glucose 1-phosphate <=> Diphosphate + dTDP-glucose (R02328, EC 2.7.7.24). Catalysed by glucose-1-phosphate thymidylyltransferase: RC1_0771, rfbA (RC1_0818).
2) dTDP-glucose => dTDP-4-oxo-6-deoxy-D-glucose. dTDP-glucose <=> dTDP-4-oxo-6-deoxy-D-glucose + H2O (R06513, EC 4.2.1.46). Catalysed by dTDP-glucose 4,6-dehydratase: rfbB (RC1_0816).
3) dTDP-4-oxo-6-deoxy-D-glucose <=> dTDP-4-dehydro-beta-L-rhamnose (R06514, EC 5.1.3.13). Catalysed by dTDP-4-dehydrorhamnose 3,5-epimerase: rfbC (RC1_3777), RC1_3987, rfbC (RC1_4073).
4) dTDP-4-dehydro-beta-L-rhamnose => dTDP-L-rhamnose. dTDP-L-rhamnose + NADP+ <=> dTDP-4-dehydro-beta-L-rhamnose + NADPH + H+ (R02777, EC 1.1.1.133). Catalysed by dTDP-4-dehydrorhamnose reductase: rfbD (RC1_4072).

UDP-Xyl/L-Ara biosynthesis, UDP-Glc => UDP-Xyl => UDP-L-Ala (module M00997, complete in this genome)
1) UDP-glucose => UDP-glucuronate. UDP-glucose + H2O + 2 NAD+ <=> UDP-glucuronate + 2 NADH + 2 H+ (R00286, EC 1.1.1.22). Catalysed by UDPglucose 6-dehydrogenase: rkpK (RC1_1698).
2) UDP-glucuronate => UDP-D-xylose. UDP-glucuronate <=> UDP-D-xylose + CO2 (R01384, EC 4.1.1.35). Catalysed by UDP-glucuronate decarboxylase: RC1_3802, rfbB (RC1_4028).
3) UDP-D-xylose <=> UDP-L-arabinose. UDP-L-arabinose <=> UDP-D-xylose (R01473, EC 5.1.3.5). Catalysed by UDP-arabinose 4-epimerase: exoB (RC1_2544).

GDP-Man biosynthesis, Fru-6P => GDP-Man (module M01000, complete in this genome)
1) D-Fructose 6-phosphate <=> D-Mannose 6-phosphate. D-Mannose 6-phosphate <=> D-Fructose 6-phosphate (R00772, EC 5.3.1.8). Catalysed by mannose-1-phosphate guanylyltransferase / mannose-6-phosphate isomerase: manC (RC1_0172).
2) D-Mannose 6-phosphate <=> D-Mannose 1-phosphate (R01818, EC 5.4.2.8). Catalysed by phosphomannomutase: algC (RC1_1697).
3) D-Mannose 1-phosphate => GDP-mannose. GTP + D-Mannose 1-phosphate <=> Diphosphate + GDP-mannose (R00885, EC 2.7.7.13). Catalysed by mannose-1-phosphate guanylyltransferase / mannose-6-phosphate isomerase: manC.

GDP-L-Fuc biosynthesis, GDP-Man => GDP-L-Fuc (module M01016, complete in this genome)
1) GDP-mannose => GDP-4-dehydro-6-deoxy-D-mannose. GDP-mannose <=> GDP-4-dehydro-6-deoxy-D-mannose + H2O (R00888, EC 4.2.1.47). Catalysed by GDPmannose 4,6-dehydratase: gmd (RC1_4029).
2) GDP-4-dehydro-6-deoxy-D-mannose => GDP-L-fucose. GDP-L-fucose + NADP+ <=> GDP-4-dehydro-6-deoxy-D-mannose + NADPH + H+ (R05692, EC 1.1.1.271). Catalysed by GDP-L-fucose synthase: fcl (RC1_4030).

CMP-KDO biosynthesis, ribulose-5P => CMP-KDO (module M00063, partly present)
1) D-Ribulose 5-phosphate => D-Arabinose 5-phosphate. D-Arabinose 5-phosphate <=> D-Ribulose 5-phosphate (R01530, EC 5.3.1.13). Catalysed by arabinose-5-phosphate isomerase: RC1_3797.
2) D-Arabinose 5-phosphate => 3-Deoxy-D-manno-octulosonate 8-phosphate. 3-Deoxy-D-manno-octulosonate 8-phosphate + Orthophosphate <=> Phosphoenolpyruvate + D-Arabinose 5-phosphate + H2O (R03254, EC 2.5.1.55). Catalysed by 2-dehydro-3-deoxyphosphooctonate aldolase (KDO 8-P synthase): kdsA (RC1_0115).
3) 3-Deoxy-D-manno-octulosonate 8-phosphate => 3-Deoxy-D-manno-octulosonate. Reaction R03350. No gene is listed for this step.
4) 3-Deoxy-D-manno-octulosonate => CMP-3-deoxy-D-manno-octulosonate. CTP + 3-Deoxy-D-manno-octulosonate <=> Diphosphate + CMP-3-deoxy-D-manno-octulosonate (R03351, EC 2.7.7.38). Catalysed by 3-deoxy-manno-octulosonate cytidylyltransferase (CMP-KDO synthetase): kdsB (RC1_3405).

CDP-Tyv biosynthesis, Glc-1P => CDP-Par => CDP-Tyv (module M01029, partly present)
1) D-Glucose 1-phosphate => CDP-glucose. CTP + D-Glucose 1-phosphate <=> Diphosphate + CDP-glucose (R00956, EC 2.7.7.33). Catalysed by glucose-1-phosphate cytidylyltransferase: rfbF (RC1_3780), rfbF (RC1_3988), rfbF (RC1_3996).
2) CDP-glucose => CDP-4-dehydro-6-deoxy-D-glucose. CDP-glucose <=> CDP-4-dehydro-6-deoxy-D-glucose + H2O (R02426, EC 4.2.1.45). Catalysed by CDP-glucose 4,6-dehydratase: rfbG (RC1_3779).
3) CDP-4-dehydro-6-deoxy-D-glucose => CDP-4-dehydro-3,6-dideoxy-D-glucose. Reaction R03391 or R03392. No gene is listed for this step.
4) CDP-4-dehydro-3,6-dideoxy-D-glucose => CDP-3,6-dideoxy-D-glucose. Reaction R04265. No gene is listed for this step.
5) CDP-3,6-dideoxy-D-glucose <=> CDP-3,6-dideoxy-D-mannose (R04266, EC 5.1.3.10). Catalysed by CDP-paratose 2-epimerase: rfbE (RC1_0527).

UDP-Glc biosynthesis, Glc => UDP-Glc (module M00549, partly present)
1) alpha-D-Glucose => alpha-D-Glucose 6-phosphate. ATP + alpha-D-Glucose <=> ADP + alpha-D-Glucose 6-phosphate (R01786, EC 2.7.1.2). Catalysed by glucokinase: glk (RC1_3514).
2) alpha-D-Glucose 6-phosphate => D-Glucose 1-phosphate. Reaction R00959. No gene is listed for this step.
3) D-Glucose 1-phosphate => UDP-glucose. UTP + D-Glucose 1-phosphate <=> Diphosphate + UDP-glucose (R00289, EC 2.7.7.9). Catalysed by UTP--glucose-1-phosphate uridylyltransferase: galU (RC1_1699).

GDP-DDmanHep biosynthesis, sedoheptulose-7P => GDP-DDmanHep (module M01028, partly present)
1) Sedoheptulose 7-phosphate <=> D-glycero-alpha-D-manno-Heptose 7-phosphate (R09769, EC 5.3.1.28). Catalysed by D-sedoheptulose 7-phosphate isomerase: gmhA.
2) D-glycero-alpha-D-manno-Heptose 7-phosphate => D-glycero-alpha-D-manno-Heptose 1,7-bisphosphate. Reaction R09770. No gene is listed for this step.
3) D-glycero-alpha-D-manno-Heptose 1,7-bisphosphate => D-glycero-alpha-D-manno-Heptose 1-phosphate. D-glycero-alpha-D-manno-Heptose 1,7-bisphosphate + H2O <=> D-glycero-alpha-D-manno-Heptose 1-phosphate + Orthophosphate (R09771, EC 3.1.3.83). Catalysed by D-glycero-D-manno-heptose 1,7-bisphosphate phosphatase: RC1_0817.
4) D-glycero-alpha-D-manno-Heptose 1-phosphate => GDP-D-glycero-alpha-D-manno-heptose. Reaction R09772. No gene is listed for this step.

UDP-MurNAc biosynthesis, anhMurNAc => UDP-MurNAc (module M00996, partly present)
1) 1,6-Anhydro-N-acetyl-beta-muramate => N-Acetylmuramic acid 6-phosphate. ATP + 1,6-Anhydro-N-acetyl-beta-muramate + H2O <=> ADP + N-Acetylmuramic acid 6-phosphate (R12755, EC 2.7.1.170). Catalysed by anhydro-N-acetylmuramic acid kinase: RC1_1621.
2) N-Acetylmuramic acid 6-phosphate => N-Acetylmuramate. Reaction R11785. No gene is listed for this step.
3) N-Acetylmuramate => N-Acetylmuramic acid alpha-1-phosphate. Reaction R11024. No gene is listed for this step.
4) N-Acetylmuramic acid alpha-1-phosphate => UDP-N-acetylmuramate. N-Acetylmuramic acid alpha-1-phosphate + UTP <=> UDP-N-acetylmuramate + Diphosphate (R11025, EC 2.7.7.99). Catalysed by N-acetyl-alpha-D-muramate 1-phosphate uridylyltransferase: RC1_3152.

Further reactions
* N-Acetyl-D-mannosamine 6-phosphate => N-Acetylneuraminate 9-phosphate. N-Acetylneuraminate 9-phosphate + Orthophosphate <=> N-Acetyl-D-mannosamine 6-phosphate + Phosphoenolpyruvate + H2O (R04435, EC 2.5.1.56, 2.5.1.57). Catalysed by sialic acid synthase: nans (RC1_3771).
* D-Mannose 6-phosphate => 3-Deoxy-D-glycero-D-galacto-non-2-ulopyranosonate 9-phosphate. Phosphoenolpyruvate + D-Mannose 6-phosphate + H2O <=> 3-Deoxy-D-glycero-D-galacto-non-2-ulopyranosonate 9-phosphate + Orthophosphate (R11439, EC 2.5.1.132). Catalysed by sialic acid synthase: nans.
* N,N'-Diacetyllegionaminate => CMP-N,N'-diacetyllegionaminate. CTP + N,N'-Diacetyllegionaminate <=> CMP-N,N'-diacetyllegionaminate + Diphosphate (R10182, EC 2.7.7.82). Catalysed by CMP-N,N'-diacetyllegionaminic acid synthase: neuA (RC1_3768).
* UDP-glucuronate <=> UDP-D-galacturonate (R01385, EC 5.1.3.6). Catalysed by UDP-glucuronate 4-epimerase: RC1_0233.
* UDP-glucose <=> UDP-alpha-D-galactose (R00291, EC 5.1.3.2). Catalysed by UDP-glucose 4-epimerase: RC1_3991, exoB (RC1_4032).
* D-Glucose 1-phosphate => ADP-glucose. ATP + D-Glucose 1-phosphate <=> Diphosphate + ADP-glucose (R00948, EC 2.7.7.27). Catalysed by glucose-1-phosphate adenylyltransferase: glgC (RC1_2745).
* dTDP-6-deoxy-beta-L-talose <=> dTDP-L-rhamnose (R10279, EC 5.1.3.25). Catalysed by dTDP-L-rhamnose 4-epimerase: galE (RC1_0526).
* alpha-D-Glucose 6-phosphate <=> D-Fructose 6-phosphate (R13199, EC 5.3.1.9). Catalysed by glucose-6-phosphate isomerase: pgi (RC1_3592).
* UDP-glucose => UDP-6-sulfoquinovose. UDP-glucose + Sulfite <=> UDP-6-sulfoquinovose + H2O (R05775, EC 3.13.1.1). Catalysed by UDP-sulfoquinovose synthase: RC1_2302.
* D-Fructose => D-Fructose 6-phosphate. ATP + D-Fructose <=> ADP + D-Fructose 6-phosphate (R00760, EC 2.7.1.4). Catalysed by fructokinase: RC1_0837.

Modules complete in this genome
* ADP-LDmanHep biosynthesis, sedoheptulose-7P => ADP-LDmanHep (M00064)
* dTDP-L-Rha biosynthesis, Glc-1P => dTDP-L-Rha (M00793)
* UDP-GlcNAc biosynthesis, prokaryotes, Fru-6P => UDP-GlcNAc (M00909)
* UDP-MurNAc biosynthesis, Fru-6P => UDP-MurNAc (M00995)
* GDP-L-Fuc biosynthesis, GDP-Man => GDP-L-Fuc (M01016)
* UDP-Xyl/L-Ara biosynthesis, UDP-Glc => UDP-Xyl => UDP-L-Ala (M00997)
* UDP-GlcA/GalA biosynthesis, UDP-Glc => UDP-GlcA => UDP-GalA (M00999)
* GDP-Man biosynthesis, Fru-6P => GDP-Man (M01000)
